Glutathione metabolism in Bacteroidales bacterium UBA6360
Subsystem of 1950683.0 (lanl/friendlyNets), a genome-scale metabolic model of Bacteroidales bacterium UBA6360. It holds 3 reactions and 5 genes.
The model file names no subsystems; reactions are grouped by the subsystem or pathway that their identifiers have in BiGG, VMH, KEGG or MetaCyc, so a group may be only a fragment of its pathway.

1. Glutathione:hydrogen-peroxide oxidoreductase (rxn00205_c0), EC 1.11.1.9
   2 GSH + H2O2 => Oxidized glutathione + 2 H2O  (cytosol)
   Genes: MDA3823054.1

2. glutathione gamma-glutamylaminopeptidase (rxn00350_c0), EC 2.3.2.2, 3.4.19.13
   H2O + GSH <=> L-Glutamate + Cys-Gly  (cytosol)
   Genes: MDA3821278.1

3. L-cysteinylglycine dipeptidase (rxn00650_c0), EC 3.4.11.1, 3.4.11.2, 3.4.11.23
   H2O + Cys-Gly <=> Glycine + L-Cysteine  (cytosol)
   Genes: MDA3822198.1 or MDA3822198.1 or MDA3822746.1 or MDA3822632.1

Genes: MDA3822198.1, MDA3822746.1, MDA3822632.1, MDA3823054.1, MDA3821278.1